L-proline degradation I in an organism or community that the file does not name
Subsystem of output_pathwaytools_ec042 (PaulineGHG/aucomana), a genome-scale metabolic model of an organism or community that the file does not name. It holds 3 reactions and 1 gene.

1. bifunctional protein PutA [includes: proline dehydrogenase; delta-1-pyrroline-5-carboxylate dehydrogenase]
   an electron-transfer quinone + L-proline => an electron-transfer quinol + H+ + (S)-1-pyrroline-5-carboxylate  (cytosol)
   Genes: EC042_1089

2. L-glutamate 5-semialdehyde dehydratase (spontaneous)
   H+ + H2O + (S)-1-pyrroline-5-carboxylate <=> L-glutamate-5-semialdehyde  (cytosol)

3. bifunctional protein PutA [includes: proline dehydrogenase; delta-1-pyrroline-5-carboxylate dehydrogenase]
   L-glutamate-5-semialdehyde + H2O + NAD+ => L-glutamate + NADH + 2 H+  (cytosol)
   Genes: EC042_1089